One subsystem of Path2Models BMID000000141673, a genome-scale metabolic model of Brucella abortus A13334: 45 reactions and 38 genes.
The model assigns no subsystems; reactions are grouped by the KEGG pathway of their KEGG reaction, so a group may be only a fragment of its pathway. Arrows are two-way because the pipeline did not curate directions.

reaction | equation | compartment | EC | gene rule | PMID
succinyl-CoA:glycine C-succinyltransferase (decarboxylating) | H(+) + glycine + succinyl-CoA(5-) <=> CoA + CO(2) + 5-aminolevulinate | intracellular | 2.3.1.37 | BAA13334_I03411 | -
5-aminolevulinate hydro-lyase (adding 5-aminolevulinate and cyclizing; porphobilinogen-forming) | H(+) + 2 H2O + porphobilinogen(1-) <=> 2 5-aminolevulinate | intracellular | 4.2.1.24 | BAA13334_I02756 | -
(S)-4-Amino-5-oxopentanoate 4,5-aminomutase | 5-aminolevulinate <=> (S)-4-amino-5-oxopentanoic acid zwitterion | intracellular | 5.4.3.8 | BAA13334_II00056 | -
coproporphyrinogen-III:S-adenosyl-L-methionine oxidoreductase(decarboxylating) | 2 CO(2) + 2 5'-deoxyadenosine + protoporphyrinogen(2-) + 2 L-methionine zwitterion <=> 2 S-adenosyl-L-methionine + coproporphyrinogen III(4-) | intracellular | 1.3.99.22 | BAA13334_I00188 or BAA13334_I02912 or BAA13334_II00207 or BAA13334_I01494 | -
S-adenosyl-L-methionine:uroporphyrin-III C-methyltransferase | H(+) + 2 S-adenosyl-L-homocysteine + dihydrosirohydrochlorin <=> 2 S-adenosyl-L-methionine + uroporphyrinogen III(8-) | intracellular | 2.1.1.107 | BAA13334_I00183 or BAA13334_I01906 | -
S-adenosyl-L-methionine:cobalt-factor-II C20-methyltransferase | H(+) + S-adenosyl-L-homocysteine + cobalt-factor III <=> S-adenosyl-L-methionine + cobalt-sirohydrochlorin | intracellular | 2.1.1.151 | BAA13334_I01926 | -
R05809 | S-adenosyl-L-homocysteine + cobalt-precorrin 4 <=> S-adenosyl-L-methionine + cobalt-precorrin 3 | intracellular | 2.1.1.131 | BAA13334_I01925 | -
cobalt-precorrin-4 methyltransferase | H(+) + S-adenosyl-L-homocysteine + cobalt-precorrin 5 <=> S-adenosyl-L-methionine + cobalt-precorrin 4 | intracellular | 2.1.1.133 | BAA13334_I01901 | -
S-adenosyl-L-methionine:precorrin-4 C20-methyltransferase | H(+) + precorrin-3A(7-) + S-adenosyl-L-homocysteine <=> S-adenosyl-L-methionine + dihydrosirohydrochlorin | intracellular | 2.1.1.130 | BAA13334_I01926 | -
S-adenosyl-L-methionine:precorrin-3B C17-methyltransferase | 2 H(+) + precorrin-4(8-) + S-adenosyl-L-homocysteine <=> precorrin-3B(7-) + S-adenosyl-L-methionine | intracellular | 2.1.1.131 | BAA13334_I01925 | -
S-adenosyl-L-methionine:precorrin-4 C11 methyltransferase | H(+) + precorrin-5(8-) + S-adenosyl-L-homocysteine <=> precorrin-4(8-) + S-adenosyl-L-methionine | intracellular | 2.1.1.133 | BAA13334_I01901 | -
S-Adenosyl-L-methionine:1-precorrin-6Y C5,15-methyltransferase (C-12-decarboxylating) | 2 H(+) + CO(2) + precorrin-8X(7-) + 2 S-adenosyl-L-homocysteine <=> 2 S-adenosyl-L-methionine + precorrin-6B | intracellular | 2.1.1.132 | BAA13334_I01931 | -
S-adenosyl-L-methionine:cobalt-precorrin-5B (C1)-methyltransferase | 2 H(+) + S-adenosyl-L-homocysteine + cobalt-precorrin-6A <=> S-adenosyl-L-methionine + Cobalt-precorrin 5B | intracellular | 2.1.1.195 | BAA13334_I01905 | -
cobalt-precorrin 5A acylhydrolase | H(+) + acetaldehyde + Cobalt-precorrin 5B <=> 2 H(+) + H2O + cobalt-precorrin 5 | intracellular | 3.7.1.12 | BAA13334_I01900 or BAA13334_I01925 | -
precorrin-6Y:NADP+ oxidoreductase | H(+) + H(+) + precorrin-6A + NADPH <=> NADP(+) + precorrin-6B | intracellular | 1.3.1.54 | BAA13334_I01904 | -
R05812 | H(+) + cobalt-precorrin-6A + NADPH <=> NADP(+) + cobalt-dihydro-precorrin 6 | intracellular | 1.3.1.54 | BAA13334_I01904 | -
precorrin-3A,NADH:oxygen oxidoreductase (20-hydroxylating) | H(+) + NADH(2-) + precorrin-3A(7-) + dioxygen <=> precorrin-3B(7-) + H2O + NAD(+) | intracellular | 1.14.13.83 | BAA13334_I01930 | -
S-Adenosyl-L-methionine:uroporphyrin-III C-methyltransferase | H(+) + NADH(2-) + sirohydrochlorin <=> NAD(+) + dihydrosirohydrochlorin | intracellular | 1.3.1.76, 2.1.1.107 | BAA13334_I00183 | -
Uroporphyrinogen-III carboxy-lyase | 4 H(+) + uroporphyrinogen III(8-) <=> 4 CO(2) + coproporphyrinogen III(4-) | intracellular | 4.1.1.37 | BAA13334_I00688 | -
Coproporphyrinogen:oxygen oxidoreductase(decarboxylating) | 2 H(+) + dioxygen + coproporphyrinogen III(4-) <=> 2 CO(2) + 2 H2O + protoporphyrinogen(2-) | intracellular | 1.3.3.3 | BAA13334_I01494 or BAA13334_I00188 or BAA13334_I02912 or BAA13334_II00207 | -
Uroporphyrinogen I carboxy-lyase | 4 H(+) + uroporphyrinogen I <=> 4 CO(2) + coproporphyrinogen I | intracellular | 4.1.1.37 | BAA13334_I00688 | -
Hydroxymethylbilane hydro-lyase(cyclizing) | H2O + uroporphyrinogen III(8-) <=> preuroporphyrinogen(8-) | intracellular | 4.2.1.75 | BAA13334_I00979 | -
porphobilinogen:(4-[2-carboxyethyl]-3-[carboxymethyl]pyrrol-2-yl)methyltransferase (hydrolysing) | H2O + 4 porphobilinogen(1-) <=> 4 NH4(+) + preuroporphyrinogen(8-) | intracellular | 2.5.1.61, 4.2.1.24, 4.3.1.8 | BAA13334_I00976 | -
protoheme IX farnesyltransferase | H2O + heme b + Farnesyl diphosphate <=> diphosphate(3-) + ferroheme o | intracellular | 2.5.1.- | BAA13334_I03178 | -
R07412 | ferroheme o <=> heme a | intracellular | - | BAA13334_I02711 | -
L-glutamate:tRNA(Glu) ligase (AMP-forming) | ATP + L-glutamate + tRNA(Glu) <=> diphosphate(3-) + AMP + L-glutamyl-tRNA(Glu) | intracellular | 6.1.1.17, 6.1.1.24 | BAA13334_I02144 or BAA13334_I02354 | -
R05222 | H(+) + GTP + adenosylcobinamide phosphate(1-) <=> diphosphate(3-) + adenosylcobinamide-GDP | intracellular | 2.7.7.62 | BAA13334_I01889 | -
R05223 | H(+) + GMP(3-) + adenosylcobalamin <=> adenosylcobinamide-GDP + alpha-ribazole | intracellular | 2.7.8.26 | BAA13334_I02585 | -
protoheme ferro-lyase (protoporphyrin-forming) | 2 H(+) + heme b <=> Fe(2+) + Protoporphyrin | intracellular | 4.99.1.1 | BAA13334_II00329 | -
S-Adenosyl-L-methionine:uroporphyrin-III C-methyltransferase | H(+) + 2 H(+) + siroheme <=> Fe(2+) + sirohydrochlorin | intracellular | 4.99.1.4 | BAA13334_I00183 | -
Precorrin 8X 11,12-methylmutase | H(+) + precorrin-8X(7-) <=> hydrogenobyrinate | intracellular | 5.4.1.2 | BAA13334_I01928 | -
R05224 | 2 H2O + 2 ATP + 2 L-glutamine zwitterion + hydrogenobyrinate <=> 2 H(+) + 2 ADP + 2 L-glutamate + 2 phosphate + hydrogenobyrinate a,c-diamide | intracellular | 6.3.5.9 | BAA13334_I01909 | -
cobyrinate:L-glutamine amido-ligase (ADP-forming) | 2 H(+) + 2 ADP + 2 L-glutamate + 2 phosphate + cob(II)yrinic acid a,c diamide(4-) <=> cob(II)yrinate(6-) + 2 H2O + 2 ATP + 2 L-glutamine zwitterion | intracellular | 6.3.5.11 | BAA13334_I01909 | -
R05814 | cob(II)yrinate(6-) <=> cobalt-precorrin-8X | intracellular | 5.4.1.2 | BAA13334_I01928 | -
R05225 | 4 H(+) + 4 ADP + adenosylcobyrate + 4 L-glutamate + 4 phosphate <=> adenosylcob(III)yrinate a,c-diamide + 4 H2O + 4 ATP + 4 L-glutamine zwitterion | intracellular | 6.3.5.10 | BAA13334_I01884 | -
ATP:cob(I)yrinic acid-a,c-diamide Cobeta-adenosyltransferase | H(+) + ATP + Cob(I)yrinate a,c diamide <=> adenosylcob(III)yrinate a,c-diamide + triphosphate(4-) | intracellular | 2.5.1.17 | BAA13334_I01895 | -
ATP:cobinamide Cobeta-adenosyltransferase | H(+) + cob(I)inamide + ATP <=> triphosphate(4-) + adenosylcobinamide | intracellular | 2.5.1.17 | BAA13334_I01895 | -
R05221 | H(+) + ADP + adenosylcobinamide phosphate(1-) <=> ATP + adenosylcobinamide | intracellular | 2.7.1.156 | BAA13334_I01889 | -
R06558 | H(+) + GTP + adenosylcobinamide <=> H(+) + GDP(2-) + adenosylcobinamide phosphate(1-) | intracellular | 2.7.1.156 | BAA13334_I01889 | -
adenosylcobyric acid:(R)-1-aminopropan-2-yl phosphate ligase | H(+) + ADP + adenosylcobinamide phosphate(1-) + phosphate <=> (R)-1-ammoniopropan-2-yl phosphate(1-) + ATP + adenosylcobyrate | intracellular | 6.3.1.10 | BAA13334_I01910 or BAA13334_I01912 | -
adenosylcobyric acid:(R)-1-aminopropan-2-ol ligase (ADP-forming) | H(+) + adenosylcobinamide + ADP + phosphate <=> (2R)-2-hydroxypropylammonium + ATP + adenosylcobyrate | intracellular | 6.3.1.10 | BAA13334_I01910 or BAA13334_I01912 | -
adenosylcobinamide amidohydrolase | H2O + adenosylcobinamide <=> (2R)-2-hydroxypropylammonium + adenosylcobyrate | intracellular | 3.5.1.90 | BAA13334_I01910 or BAA13334_I01912 | -
hydrogenobyrinic-acid-a,c-diamide:cobalt cobalt-ligase (ADP-forming) | H2O + ATP + Co(2+) + hydrogenobyrinate a,c-diamide <=> 3 H(+) + ADP + phosphate + cob(II)yrinic acid a,c diamide(4-) | intracellular | 6.6.1.2 | BAA13334_I00760 or BAA13334_I00763 or BAA13334_I01894 | -
cob(II)yrinic acid-a,c-diamide:FMN oxidoreductase | 2 H(+) + flavin mononucleotide + 2 Cob(I)yrinate a,c diamide <=> FMNH2 + 2 cob(II)yrinic acid a,c diamide(4-) | intracellular | 1.16.8.1 | BAA13334_I01914 | -
Nicotinate-nucleotide:dimethylbenzimidazole phospho-D-ribosyltransferase | H(+) + alpha-ribazole 5'-phosphate(2-) + nicotinate <=> 5,6-dimethylbenzimidazole + nicotinate beta-D-ribonucleotide | intracellular | 2.4.2.21 | BAA13334_I02584 | -

Genes: BAA13334_I03411, BAA13334_I00188, BAA13334_I02912, BAA13334_II00207, BAA13334_I01494, BAA13334_I03178, BAA13334_II00329, BAA13334_I00688, BAA13334_I00979, BAA13334_I00183, BAA13334_I01906, BAA13334_I00976, BAA13334_I02756, BAA13334_II00056, BAA13334_I02144, BAA13334_I02354, BAA13334_I01926, BAA13334_I01925, BAA13334_I01901, BAA13334_I01904, BAA13334_I01930, BAA13334_I01928, BAA13334_I01909, BAA13334_I00760, BAA13334_I00763, BAA13334_I01894, BAA13334_I01914, BAA13334_I01895, BAA13334_I01884, BAA13334_I01889, BAA13334_I02585, BAA13334_I02584, BAA13334_I02711, BAA13334_I01910, BAA13334_I01912, BAA13334_I01931, BAA13334_I01900, BAA13334_I01905

Subsystem: Porphyrin and chlorophyll metabolism